Path2Models BMID000000142001: Penicillin and cephalosporin biosynthesis
Organism: Vulcanisaeta moutnovskia (strain 768-28)
1 reaction and 3 genes.
The model assigns no subsystems; reactions are grouped by the KEGG pathway of their KEGG reaction, so a group may be only a fragment of its pathway. Arrows are two-way because the pipeline did not curate directions.

1. Penicillin amidohydrolase, EC 3.5.1.11
   H2O + penicillin ⇌ 6-aminopenicillanic acid zwitterion + fatty acid anion  (intracellular)
   Genes: VMUT_RS00115 [VMUT_0021] or VMUT_RS11630 [VMUT_2251] or MetaCyc_GHEG_22_MONOMER

Genes: VMUT_RS00115, VMUT_RS11630, MetaCyc_GHEG_22_MONOMER